Valine, leucine, and isoleucine metabolism in Enterococcus faecalis Com 6
Subsystem of AGORA2 Enterococcus faecalis Com 6, a genome-scale metabolic model of Enterococcus faecalis Com 6, version 2.01. It holds 16 reactions and 8 genes.

1. (S)-2-methylbutanoyl-CoA:enzyme N6-(dihydrolipoyl)lysine S-(2-methylbutanoyl)transferase, EC 2.3.1.168
   2-methylbutanoyl-CoA(4-) + dihydrolipoamide <-> S-(2-Methylbutanoyl)-dihydrolipoamide + CoA  (cytosol)
   Genes: UE7_RS10410

2. 3-methylbutanoyl-CoA:enzyme N6-(dihydrolipoyl)lysine, EC 2.3.1.168
   dihydrolipoamide + Isovaleryl-CoA <-> S-(2-Methylbutanoyl)-dihydrolipoamide + CoA  (cytosol)
   Genes: UE7_RS10410

3. LPAMMBT2, EC 1.2.4.4
   2-Methyl-1-hydroxybutyl-TPP + lipoamide <-> S-(2-Methylbutanoyl)-dihydrolipoamide + Thiamine diphosphate  (cytosol)
   Genes: UE7_RS10420 and UE7_RS10415

4. Branched-chain alpha-keto acid dehydrogenase, E1 component, beta subunit (EC 1.2.4.4)
   3-methyl-2-oxobutanoate + H+ + Thiamine diphosphate -> 2-Methyl-1-hydroxypropyl-TPP + CO2  (cytosol)
   Genes: UE7_RS10415 and UE7_RS10420

5. LPAMMPT, EC 1.2.4.4
   2-Methyl-1-hydroxypropyl-TPP + lipoamide <-> S-(2-Methylpropanoyl)-dihydrolipoamide + Thiamine diphosphate  (cytosol)
   Genes: UE7_RS10420 and UE7_RS10415

6. 2-methylpropanoyl-coa[c]:enzyme N6-(dihydrolipoyl)lysine, EC 2.3.1.168
   dihydrolipoamide + isobutyryl-CoA(4-) <-> S-(2-Methylpropanoyl)-dihydrolipoamide + CoA  (cytosol)
   Genes: UE7_RS10410

7. 3 methyl 2 oxopentanoate decarboxylase, EC 1.2.4.4
   3-methyl-2-oxopentanoate + H+ + Thiamine diphosphate -> 2-Methyl-1-hydroxybutyl-TPP + CO2  (cytosol)
   Genes: UE7_RS10415 and UE7_RS10420

8. 4-methyl-2-oxopentanoate decarboxylase, EC 1.2.4.4
   4-methyl-2-oxopentanoate + H+ + Thiamine diphosphate -> 3-Methyl-1-hydroxybutyl-TPP + CO2  (cytosol)
   Genes: UE7_RS10415 and UE7_RS10420

9. LPAMMBT, EC 1.2.4.4
   3-Methyl-1-hydroxybutyl-TPP + lipoamide <-> S-(3-Methylbutanoyl)-dihydrolipoamide + Thiamine diphosphate  (cytosol)
   Genes: UE7_RS10420 and UE7_RS10415

10. pyruvatethiamin diphosphate acetaldehydetransferase, EC 2.2.1.6
   H+ + Pyruvate + Thiamine diphosphate -> CO2 + Hydroxy ethyl Thiamin diphosphate  (cytosol)
   Genes: UE7_RS08525 or (UE7_RS09250 and UE7_RS09255)

11. Lipoamide synthase, EC 1.2.4.1
   S-Acetyldihydrolipoamide + Thiamine diphosphate -> Hydroxy ethyl Thiamin diphosphate + lipoamide  (cytosol)
   Genes: UE7_RS09255 and UE7_RS09250

12. Isoleucine Transaminase, EC 2.6.1.42
   2-Oxoglutarate + L-isoleucine <-> 3-methyl-2-oxopentanoate + L-glutamate  (cytosol)
   Genes: 1158634.3.1551_18.peg

13. Leucine Transaminase, EC 2.6.1.42, 2.6.1.6, 2.6.1.67
   2-Oxoglutarate + L-leucine <-> 4-methyl-2-oxopentanoate + L-glutamate  (cytosol)
   Genes: 1158634.3.1551_18.peg

14. Valine Transaminase, EC 2.6.1.42, 2.6.1.6
   2-Oxoglutarate + L-valine <-> 3-methyl-2-oxobutanoate + L-glutamate  (cytosol)
   Genes: 1158634.3.1551_18.peg

15. methylmalonate-semialdehyde dehydrogenase, EC 1.2.1.27
   2-methyl-3-oxopropanoate + CoA + NAD+ -> CO2 + NADH + Propanoyl-CoA  (cytosol)
   Genes: UE7_RS12605

16. methylmalonate-semialdehyde dehydrogenase (malonic semialdehyde), EC 1.2.1.27
   CoA + 3-oxopropanoate + NAD+ -> Acetyl-CoA + CO2 + NADH  (cytosol)
   Genes: UE7_RS12605